A KEGG organism pathway
Organism: Klebsiella pneumoniae KCTC 2242 (Prokaryotes > Bacteria > Enterobacteria > Klebsiella)
Projected from a reference pathway through KEGG orthologs, so not all of it need apply to this organism.
Only part of this genome's gene assignments is listed here.

## Genes
KPN2242_15055: cystine transporter subunit [K02424]
KPN2242_20465: RNA polymerase sigma factor RpoD [K03086]

Name of this pathway: Flagellar assembly - Klebsiella pneumoniae KCTC 2242
KEGG pathway kpo02040
Class: Cellular Processes > Cell motility
